Cardiolipin Biosynthesis CL(20:2(11Z,14Z)/14:0/18:1(9Z)/18:0) (PW312869)

Organism: Mus musculus
Category: Metabolic
Propagated by homology from PW230625

Reactions among these elements:
1. Dihydroxyacetone phosphate + NADH => Glycerol 3-phosphate + NAD; catalysed by Glycerol-3-phosphate dehydrogenase [NAD(+)], cytoplasmic (Gpd1)
2. Eicosadienoyl-CoA + Glycerol 3-phosphate => Coenzyme A + LysoPA(20:2(11Z,14Z)/0:0); catalysed by Glycerol-3-phosphate acyltransferase (Gpam)

Proteins:
Glycerol-3-phosphate dehydrogenase [NAD(+)], cytoplasmic (Gpd1, P13707); Glycerol-3-phosphate dehydrogenase [NAD(+)], cytoplasmic (Gpd1, Q5DTS5); 1-Acyl-sn-glycerol-3-phosphate acyltransferase epsilon (Agpat5, Q9D1E8); 1-acyl-sn-glycerol-3-phosphate acyltransferase epsilon (Agpat5, Q8CGN6); Phosphatidate cytidylyltransferase 2 (Cds2, Q99L43); Phosphatidate cytidylyltransferase 2 (Cds2, Q6NSU1); CDP-diacylglycerol--glycerol-3-phosphate 3-phosphatidyltransferase, mitochondrial (Pgs1, Q8BHF7); CDP-diacylglycerol--glycerol-3-phosphate 3-phosphatidyltransferase, mitochondrial (Pgs1, Q8R4R7); Phosphatidylglycerophosphatase and protein-tyrosine phosphatase 1 (Ptpmt1, Q66GT5); Phosphatidylglycerophosphatase and protein-tyrosine phosphatase 1 (Ptpmt1, Q9D622); Glycerol-3-phosphate acyltransferase; Cardiolipin synthase

Genes in the diagram:
Gpam, Crls1

Metabolites:
CDP-DG(18:1(9Z)/18:0); Coenzyme A; Cytidine monophosphate; Cytidine triphosphate; Dihydroxyacetone phosphate; Eicosadienoyl-CoA; Glycerol 3-phosphate; Hydrogen Ion; LysoPA(20:2(11Z,14Z)/0:0); NAD; NADH; PA(20:2(11Z,14Z)/14:0); PG(16:0/16:0); Phosphate; Pyrophosphate; Tetradecanoyl-CoA ; Water

Description:
Cardiolipin (CL) is an important component of the inner mitochondrial membrane where it constitutes about 20% of the total lipid composition. It is essential for the optimal function of numerous enzymes that are involved in mitochondrial energy metabolism (Wikipedia). Cardiolipin biosynthesis occurs mainly in the mitochondria, but there also exists an alternative synthesis route for CDP-diacylglycerol that takes place in the endoplasmic reticulum. This second route may supplement this pathway. All membrane-localized enzymes are coloured dark green in the image. First, dihydroxyacetone phosphate (or glycerone phosphate) from glycolysis is used by the cytosolic enzyme glycerol-3-phosphate dehydrogenase [NAD(+)] to synthesize sn-glycerol 3-phosphate. Second, the mitochondrial outer membrane enzyme glycerol-3-phosphate acyltransferase esterifies an acyl-group to the sn-1 position of sn-glycerol 3-phosphate to form 1-acyl-sn-glycerol 3-phosphate (lysophosphatidic acid or LPA). Third, the enzyme 1-acyl-sn-glycerol-3-phosphate acyltransferase converts LPA into phosphatidic acid (PA or 1,2-diacyl-sn-glycerol 3-phosphate) by esterifying an acyl-group to the sn-2 position of the glycerol backbone. PA is then transferred to the inner mitochondrial membrane to continue cardiolipin synthesis. Fourth, magnesium-dependent phosphatidate cytidylyltransferase catalyzes the conversion of PA into CDP-diacylglycerol. Fifth, CDP-diacylglycerol--glycerol-3-phosphate 3-phosphatidyltransferase synthesizes phosphatidylglycerophosphate (PGP). Sixth, phosphatidylglycerophosphatase and protein-tyrosine phosphatase dephosphorylates PGP to form phosphatidylglycerol (PG). Last, cardiolipin synthase catalyzes the synthesis of cardiolipin by transferring a phosphatidyl group from a second CDP-diacylglycerol to PG. It requires a divalent metal cation cofactor.